One subsystem of filtered-Reactions.tbl (DriesClose/Validation-PaRMMoSaHN), a genome-scale metabolic model of an organism or community that the file does not name: 26 reactions and 6 genes.

1. Glycerol:NAD+ oxidoreductase, EC 1.1.1.1
   NAD + Glycerol ⇌ H+ + NADH + D-Glyceraldehyde  (cytosol)
   Genes: EABAIN_01540 or EABAIN_01890 or EABAIN_06590 or EABAIN_10490 or EABAIN_11850

2. Glycerol:NADP+ oxidoreductase, EC 1.1.1.21, 1.1.1.139
   NADP + Glycerol ⇌ H+ + NADPH + D-Glyceraldehyde  (cytosol)
   Genes: EABAIN_01540 or EABAIN_01890 or EABAIN_06590 or EABAIN_10490 or EABAIN_11850

3. Xylitol:NADP+ oxidoreductase, EC 1.1.1.21, 1.1.1.139
   NADP + Xylitol ⇌ H+ + NADPH + Xylose  (cytosol)
   Genes: EABAIN_01540 or EABAIN_01890 or EABAIN_06590 or EABAIN_10490

4. L-Arabitol:NAD+ 1-oxidoreductase, EC 1.1.1.21, 1.1.1.139
   NAD + L-Lyxitol ⇌ H+ + NADH + L-Arabinose  (cytosol)
   Genes: EABAIN_01540 or EABAIN_01890 or EABAIN_06590 or EABAIN_10490

5. L-Arabitol:NADP+ 1-oxidoreductase, EC 1.1.1.21, 1.1.1.139
   NADP + L-Lyxitol ⇌ H+ + NADPH + L-Arabinose  (cytosol)
   Genes: EABAIN_01540 or EABAIN_01890 or EABAIN_06590 or EABAIN_10490

6. D-Glucitol:NADP+ 1-oxidoreductase, EC 1.1.1.21, 1.1.1.139
   NADP + Sorbitol ⇌ H+ + D-Glucose + NADPH  (cytosol)
   Genes: EABAIN_01540 or EABAIN_01890 or EABAIN_06590 or EABAIN_10490

7. Propane-1,2-diol:NAD+ 1-oxidoreductase, EC 1.1.1.21, 1.1.1.139
   NADP + 1,2-Propanediol ⇌ H+ + NADPH + Lactaldehyde  (cytosol)
   Genes: EABAIN_01540 or EABAIN_01890 or EABAIN_06590 or EABAIN_09850 or EABAIN_10490

8. Lactaldehyde:NAD+ 1-oxidoreductase, EC 1.1.1.21, 1.1.1.139
   NAD + Lactaldehyde ⇌ H+ + NADH + 2-Oxopropanal  (cytosol)
   Genes: EABAIN_01540 or EABAIN_01890 or EABAIN_06590 or EABAIN_10490

9. (R)-Lactaldehyde:NAD+ oxidoreductase, EC 1.1.1.21, 1.1.1.139
   NAD + D-Lactaldehyde ⇌ H+ + NADH + 2-Oxopropanal  (cytosol)
   Genes: EABAIN_01540 or EABAIN_01890 or EABAIN_06590 or EABAIN_10490

10. Lactaldehyde:NAD+ 1-oxidoreductase, EC 1.1.1.21, 1.1.1.139
   NAD + L-Lactaldehyde ⇌ H+ + NADH + 2-Oxopropanal  (cytosol)
   Genes: EABAIN_01540 or EABAIN_01890 or EABAIN_06590 or EABAIN_10490

11. Alditol:NAD+ 1-oxidoreductase, EC 1.1.1.21, 1.1.1.139
   NAD + Alditol ⇌ H+ + NADH + Aldose  (cytosol)
   Genes: EABAIN_01540 or EABAIN_01890 or EABAIN_06590 or EABAIN_10490

12. Alditol:NADP+ 1-oxidoreductase, EC 1.1.1.21, 1.1.1.139
   NADP + Alditol ⇌ H+ + NADPH + Aldose  (cytosol)
   Genes: EABAIN_01540 or EABAIN_01890 or EABAIN_06590 or EABAIN_10490

13. galactitol:NAD+ 1-oxidoreductase, EC 1.1.1.21, 1.1.1.139
   H+ + NADH + Galactose ⇌ NAD + Dulcose  (cytosol)
   Genes: EABAIN_01540 or EABAIN_01890 or EABAIN_06590 or EABAIN_10490

14. galactitol:NADP+ 1-oxidoreductase, EC 1.1.1.21, 1.1.1.139
   H+ + NADPH + Galactose ⇌ NADP + Dulcose  (cytosol)
   Genes: EABAIN_01540 or EABAIN_01890 or EABAIN_06590 or EABAIN_10490

15. galactitol:NAD+ 1-oxidoreductase, EC 1.1.1.21, 1.1.1.139
   H+ + NADH + beta D-Galactose ⇌ NAD + Dulcose  (cytosol)
   Genes: EABAIN_01540 or EABAIN_01890 or EABAIN_06590 or EABAIN_10490

16. galactitol:NAD+ 1-oxidoreductase, EC 1.1.1.21, 1.1.1.139
   H+ + NADH + alpha-D-Galactose ⇌ NAD + Dulcose  (cytosol)
   Genes: EABAIN_01540 or EABAIN_01890 or EABAIN_06590 or EABAIN_10490

17. galactitol:NADP+ 1-oxidoreductase, EC 1.1.1.21, 1.1.1.139
   H+ + NADPH + beta D-Galactose ⇌ NADP + Dulcose  (cytosol)
   Genes: EABAIN_01540 or EABAIN_01890 or EABAIN_06590 or EABAIN_10490

18. galactitol:NADP+ 1-oxidoreductase, EC 1.1.1.21, 1.1.1.139
   H+ + NADPH + alpha-D-Galactose ⇌ NADP + Dulcose  (cytosol)
   Genes: EABAIN_01540 or EABAIN_01890 or EABAIN_06590 or EABAIN_10490

19. xylitol:NADP+ oxidoreductase, EC 1.1.1.21, 1.1.1.139
   NADP + Xylitol ⇌ H+ + NADPH + alpha-D-Xylose  (cytosol)
   Genes: EABAIN_01540 or EABAIN_01890 or EABAIN_06590 or EABAIN_10490

20. xylitol:NADP+ oxidoreductase, EC 1.1.1.21, 1.1.1.139
   NADP + Xylitol ⇌ H+ + NADPH + beta-D-Xylose  (cytosol)
   Genes: EABAIN_01540 or EABAIN_01890 or EABAIN_06590 or EABAIN_10490

21. L-Arabitol:NAD+ 1-oxidoreductase, EC 1.1.1.21, 1.1.1.139
   NAD + L-Lyxitol ⇌ H+ + NADH + beta-L-Arabinose  (cytosol)
   Genes: EABAIN_01540 or EABAIN_01890 or EABAIN_06590 or EABAIN_10490

22. L-Arabitol:NADP+ 1-oxidoreductase, EC 1.1.1.21, 1.1.1.139
   NADP + L-Lyxitol ⇌ H+ + NADPH + beta-L-Arabinose  (cytosol)
   Genes: EABAIN_01540 or EABAIN_01890 or EABAIN_06590 or EABAIN_10490

23. L-Arabitol:NAD+ 1-oxidoreductase, EC 1.1.1.21, 1.1.1.139
   NAD + L-Lyxitol ⇌ H+ + NADH + alpha-L-Arabinose  (cytosol)
   Genes: EABAIN_01540 or EABAIN_01890 or EABAIN_06590 or EABAIN_10490

24. L-Arabitol:NADP+ 1-oxidoreductase, EC 1.1.1.21, 1.1.1.139
   NADP + L-Lyxitol ⇌ H+ + NADPH + alpha-L-Arabinose  (cytosol)
   Genes: EABAIN_01540 or EABAIN_01890 or EABAIN_06590 or EABAIN_10490

25. Propane-1,2-diol:NAD+ 1-oxidoreductase, EC 1.1.1.21, 1.1.1.139
   NADP + (2S)-propane-1,2-diol ⇌ H+ + NADPH + L-Lactaldehyde  (cytosol)
   Genes: EABAIN_01540 or EABAIN_01890 or EABAIN_06590 or EABAIN_09850 or EABAIN_10490

26. Propane-1,2-diol:NAD+ 1-oxidoreductase, EC 1.1.1.21, 1.1.1.139
   NADP + (R)-1,2-Propanediol ⇌ H+ + NADPH + D-Lactaldehyde  (cytosol)
   Genes: EABAIN_01540 or EABAIN_01890 or EABAIN_06590 or EABAIN_10490

Subsystem: D-galactose degradation IV